Glycerophospholipid metabolism in Blochmannia pennsylvanicus (strain BPEN)
Subsystem of Path2Models BMID000000140698, a genome-scale metabolic model of Blochmannia pennsylvanicus (strain BPEN). It holds 12 reactions and 10 genes.
The model assigns no subsystems; reactions are grouped by the KEGG pathway of their KEGG reaction, so a group may be only a fragment of its pathway. Arrows are two-way because the pipeline did not curate directions.

- H(+) + CMP + 3-sn-phosphatidyl-L-serine ⇌ a CDP-diacylglycerol + L-serine in the intracellular. CDP-diacylglycerol:L-serine 3-phosphatidyltransferase (EC 2.7.8.8), encoded by BPEN_571.
- H(+) + diphosphate(3-) + a CDP-diacylglycerol ⇌ H(+) + a 1,2-diacylglycerol-3-phosphate + CTP(3-) in the intracellular. CTP:phosphatidate cytidyltransferase (EC 2.7.7.41), encoded by BPEN_285.
- a 1,2-diacylglycerol-3-phosphate + CoA ⇌ 1-acyl-sn-glycerol 3-phosphate + acyl-CoA in the intracellular. acyl-CoA:1-acyl-sn-glycerol-3-phosphate 2-O-acyltransferase (EC 2.3.1.51), encoded by BPEN_068.
- CoA + 1-acyl-sn-glycerol 3-phosphate ⇌ acyl-CoA + sn-glycerol 3-phosphate(2-) in the intracellular. acyl-CoA:sn-glycerol-3-phosphate 1-O-acyltransferase (EC 2.3.1.15), encoded by BPEN_061 or BPEN_419.
- H(+) + NADH(2-) + glycerone phosphate ⇌ sn-glycerol 3-phosphate(2-) + NAD(+) in the intracellular. sn-Glycerol-3-phosphate:NAD+ 2-oxidoreductase (EC 1.1.1.261, 1.1.1.8, 1.1.1.94), encoded by BPEN_626.
- H(+) + NADPH + glycerone phosphate ⇌ NADP(+) + sn-glycerol 3-phosphate(2-) in the intracellular. sn-Glycerol-3-phosphate:NADP+ 2-oxidoreductase (EC 1.1.1.261, 1.1.1.94), encoded by BPEN_626.
- H2O + 3-(3-sn-phosphatidyl)-sn-glycerol 1-phosphate ⇌ sn-glycerol 3-phosphate(2-) + phosphate in the intracellular. Phosphatidylglycerophosphate phosphohydrolase (EC 3.1.3.27), encoded by BPEN_243.
- H(+) + CMP + 3-(3-sn-phosphatidyl)-sn-glycerol 1-phosphate ⇌ a CDP-diacylglycerol + sn-glycerol 3-phosphate(2-) in the intracellular. CDP-diacylglycerol:sn-glycerol-3-phosphate 3-phosphatidyltransferase (EC 2.7.8.5), encoded by BPEN_427.
- H(+) + CMP + a cardiolipin ⇌ a CDP-diacylglycerol + sn-glycerol 3-phosphate(2-) in the intracellular. CDP-diacylglycerol:phosphatidylglycerol 3-phosphatidyltransferase (EC 2.7.8.-, 2.7.8.5), encoded by BPEN_446.
- alditol + a cardiolipin ⇌ 2 sn-glycerol 3-phosphate(2-) in the intracellular. R07390 (EC 2.7.8.-), encoded by BPEN_446.
- ethanolamine + 3-sn-phosphatidyl-L-serine ⇌ sn-glycero-3-phosphoethanolamine zwitterion + L-serine in the intracellular. L-1-phosphatidylethanolamine:L-serine phosphatidyltransferase (EC 2.7.8.29), encoded by BPEN_076.
- H(+) + 3-sn-phosphatidyl-L-serine ⇌ CO(2) + sn-glycero-3-phosphoethanolamine zwitterion in the intracellular. Phsophatidyl-L-serine carboxy-lyase (EC 4.1.1.65), encoded by BPEN_076.

Genes: BPEN_571, BPEN_068, BPEN_061, BPEN_419, BPEN_626, BPEN_243, BPEN_285, BPEN_076, BPEN_427, BPEN_446